One subsystem of akk_GCF_018847015.1 (Zhangjyfree/fast-mic-manuscript), a genome-scale metabolic model of an organism or community that the file does not name: 6 reactions and 5 genes.

- H2O + Cystathionine → NH3 + 2-Oxobutyrate + L-Cysteine in the cytosol. L-cystathionine cysteine-lyase (deaminating; 2-oxobutanoate-forming) (EC 4.4.1.1, 4.4.1.28), encoded by NZ_CP072018_1_1024 or NZ_CP072018_1_2187 or NZ_CP072018_1_2233 or NZ_CP072018_1_2347 or NZ_CP072018_1_2428.
- H2O + L-Cysteine → H+ + Pyruvate + NH3 + H2S in the cytosol. L-Cysteine hydrogen-sulfide-lyase (deaminating; pyruvate-forming) (EC 4.4.1.13), encoded by NZ_CP072018_1_1024 or NZ_CP072018_1_2187 or NZ_CP072018_1_2233 or NZ_CP072018_1_2347 or NZ_CP072018_1_2428.
- H2O + L-Cystine ⇌ Pyruvate + NH3 + Thiocysteine in the cytosol. L-Cystine L-Cysteine-lyase (deaminating) (EC 4.4.1.13), encoded by NZ_CP072018_1_1024 or NZ_CP072018_1_2187 or NZ_CP072018_1_2233 or NZ_CP072018_1_2347 or NZ_CP072018_1_2428.
- H2O + Selenomethionine ⇌ NH3 + 2-Oxobutyrate + Methaneselenol in the cytosol. Selenomethionine methanethiol-lyase (deaminating) (EC 4.4.1.1, 4.4.1.28), encoded by NZ_CP072018_1_1024 or NZ_CP072018_1_2187 or NZ_CP072018_1_2233 or NZ_CP072018_1_2347 or NZ_CP072018_1_2428.
- H2O + Selenocystathionine ⇌ NH3 + 2-Oxobutyrate + Selenocysteine in the cytosol. Selenocystathionine Lysteine-lyase (deaminating) (EC 4.4.1.1, 4.4.1.28), encoded by NZ_CP072018_1_1024 or NZ_CP072018_1_2187 or NZ_CP072018_1_2233 or NZ_CP072018_1_2347 or NZ_CP072018_1_2428.
- H2O + 2-Aminobut-2-enoate → NH3 + 2-Oxobutyrate in the cytosol. 2-Aminobut-2-enoate aminohydrolase (spontaneous) (EC 4.4.1.1, 4.4.1.28), encoded by NZ_CP072018_1_1024 or NZ_CP072018_1_2187 or NZ_CP072018_1_2233 or NZ_CP072018_1_2347 or NZ_CP072018_1_2428.

Genes: NZ_CP072018_1_1024, NZ_CP072018_1_2187, NZ_CP072018_1_2233, NZ_CP072018_1_2347, NZ_CP072018_1_2428

Subsystem: L-cysteine biosynthesis III (from L-homocysteine)